Phenylalanine metabolism in Ilumatobacter coccineus YM16-304
Subsystem of KBase model GCF_000348785.1, a genome-scale metabolic model of Ilumatobacter coccineus YM16-304. It holds 5 reactions and 10 genes.
The model file names no subsystems; reactions are grouped by the subsystem or pathway that their identifiers have in BiGG, VMH, KEGG or MetaCyc, so a group may be only a fragment of its pathway.

- H2O + H+ + 2-Phenylacetamide ⇌ NH3 + PACT in the cytosol. 2-phenylacetamide amidohydrolase (EC 3.5.1.4), encoded by YM304_RS07030. KEGG R02540.
- L-Phenylalanine + H+ → CO2 + Phenethylamine in the cytosol. L-phenylalanine carboxy-lyase (phenylethylamine-forming) (EC 4.1.1.28, 4.1.1.53), encoded by YM304_RS21025 and YM304_RS17710. KEGG R00699.
- NAD + 4 H+ + (3S)-3-Hydroxyadipyl-CoA ⇌ NADH + 3-Oxoadipyl-CoA in the cytosol. (S)-3-hydroxyacyl-CoA:NAD+ oxidoreductase (EC 1.1.1.157, 1.1.1.35), encoded by YM304_RS15360 and YM304_RS14935 and YM304_RS19095 and YM304_RS19470. KEGG R06941.
- H2O + Oxopent-4-enoate → 4-Hydroxy-2-oxovalerate in the cytosol. 2-oxopent-4-enoate hydratase (EC 4.2.1.80), encoded by YM304_RS20045. KEGG R02601.
- 2-Oxoglutarate + L-Phenylalanine ⇌ L-Glutamate + Phenylpyruvate in the cytosol. L-Phenylalanine:2-oxoglutarate aminotransferase (EC 2.6.1.1, 2.6.1.5, 2.6.1.57), encoded by YM304_RS06540 and YM304_RS11325. KEGG R00694.

Genes: YM304_RS07030, YM304_RS21025, YM304_RS17710, YM304_RS15360, YM304_RS14935, YM304_RS19095, YM304_RS19470, YM304_RS20045, YM304_RS06540, YM304_RS11325